# Metabolic pathways - Thermoanaerobacterium xylanolyticum (part 3 of 5)
KEGG pathway txy01100
Organism: Thermoanaerobacterium xylanolyticum (Prokaryotes > Bacteria > Clostridia > Thermoanaerobacterium)
Derived from the reference map by orthology, which does not show that the pathway is active here.

[C5 isoprenoid biosynthesis, non-mevalonate pathway (module M00096, partly present)]
5. 2-Phospho-4-(cytidine 5'-diphospho)-2-C-methyl-D-erythritol <=> 2-C-Methyl-D-erythritol 2,4-cyclodiphosphate. 2-Phospho-4-(cytidine 5'-diphospho)-2-C-methyl-D-erythritol <=> 2-C-Methyl-D-erythritol 2,4-cyclodiphosphate + CMP (R05637, EC 4.6.1.12). Catalysed by 2-C-methyl-D-erythritol 2,4-cyclodiphosphate synthase: Thexy_0308.
6. 2-C-Methyl-D-erythritol 2,4-cyclodiphosphate <=> 1-Hydroxy-2-methyl-2-butenyl 4-diphosphate. 2-C-Methyl-D-erythritol 2,4-cyclodiphosphate + 2 Reduced ferredoxin <=> 1-Hydroxy-2-methyl-2-butenyl 4-diphosphate + H2O + 2 Oxidized ferredoxin (R08689, EC 1.17.7.1). Catalysed by (E)-4-hydroxy-3-methylbut-2-enyl-diphosphate synthase: Thexy_1293. Alternatively: 1-Hydroxy-2-methyl-2-butenyl 4-diphosphate + H2O + Oxidized flavodoxin <=> 2-C-Methyl-D-erythritol 2,4-cyclodiphosphate + Reduced flavodoxin (R10859, EC 1.17.7.3). Catalysed by (E)-4-hydroxy-3-methylbut-2-enyl-diphosphate synthase: Thexy_1293.
7. 1-Hydroxy-2-methyl-2-butenyl 4-diphosphate <=> Isopentenyl diphosphate. 1-Hydroxy-2-methyl-2-butenyl 4-diphosphate + 2 Reduced ferredoxin + 2 H+ <=> Isopentenyl diphosphate + 2 Oxidized ferredoxin + H2O (R05884, EC 1.17.7.4). Catalysed by 4-hydroxy-3-methylbut-2-en-1-yl diphosphate reductase: Thexy_1238.
8. Isopentenyl diphosphate <=> Dimethylallyl diphosphate. Reaction R01123. No gene is listed for this step.

[De novo pyrimidine biosynthesis, glutamine (+ PRPP) => UMP (module M00051, partly present)]
1. L-Glutamine <=> Carbamoyl phosphate. 2 ATP + L-Glutamine + HCO3- + H2O <=> 2 ADP + Orthophosphate + L-Glutamate + Carbamoyl phosphate (R00575, EC 6.3.5.5). Catalysed by carbamoyl-phosphate synthase large subunit: Thexy_0207; carbamoyl-phosphate synthase small subunit: Thexy_0206.
2. Carbamoyl phosphate <=> N-Carbamoyl-L-aspartate. Carbamoyl phosphate + L-Aspartate <=> Orthophosphate + N-Carbamoyl-L-aspartate (R01397, EC 2.1.3.2). Catalysed by aspartate carbamoyltransferase catalytic subunit: Thexy_1411.
3. N-Carbamoyl-L-aspartate <=> (S)-Dihydroorotate. (S)-Dihydroorotate + H2O <=> N-Carbamoyl-L-aspartate (R01993, EC 3.5.2.3). Catalysed by dihydroorotase: Thexy_1410.
4. (S)-Dihydroorotate <=> Orotate. (S)-Dihydroorotate + NAD+ <=> Orotate + H+ + NADH (R01869, EC 1.3.1.14). Catalysed by dihydroorotate dehydrogenase electron transfer subunit: Thexy_1408; dihydroorotate dehydrogenase (NAD+) catalytic subunit: Thexy_1407.
5. Orotate + 5-Phospho-alpha-D-ribose 1-diphosphate <=> Orotidine 5'-phosphate. Orotidine 5'-phosphate + Diphosphate <=> Orotate + 5-Phospho-alpha-D-ribose 1-diphosphate (R01870, EC 2.4.2.10). Catalysed by orotate phosphoribosyltransferase: Thexy_1406.
6. Orotidine 5'-phosphate <=> UMP. Orotidine 5'-phosphate <=> UMP + CO2 (R00965, EC 4.1.1.23). Catalysed by orotidine-5'-phosphate decarboxylase: Thexy_1409.

[Pimeloyl-ACP biosynthesis, BioC-BioH pathway, malonyl-ACP => pimeloyl-ACP (module M00572, partly present)]
1. Malonyl-[acyl-carrier protein] <=> Malonyl-[acp] methyl ester. Reaction R09543. No gene is listed for this step.
2. Malonyl-[acp] methyl ester <=> 3-Ketoglutaryl-[acp] methyl ester. Malonyl-[acp] methyl ester + Malonyl-[acyl-carrier protein] <=> 3-Ketoglutaryl-[acp] methyl ester + CO2 + Acyl-carrier protein (R10115, EC 2.3.1.179). Catalysed by 3-oxoacyl-[acyl-carrier-protein] synthase II: Thexy_1358.
3. 3-Ketoglutaryl-[acp] methyl ester <=> 3-Hydroxyglutaryl-[acp] methyl ester. 3-Ketoglutaryl-[acp] methyl ester + NADPH + H+ <=> 3-Hydroxyglutaryl-[acp] methyl ester + NADP+ (R10116, EC 1.1.1.100). Catalysed by 3-oxoacyl-[acyl-carrier protein] reductase: Thexy_0057, Thexy_1360.
4. 3-Hydroxyglutaryl-[acp] methyl ester <=> Enoylglutaryl-[acp] methyl ester. 3-Hydroxyglutaryl-[acp] methyl ester <=> Enoylglutaryl-[acp] methyl ester + H2O (R10117, EC 4.2.1.59). Catalysed by 3-hydroxyacyl-[acyl-carrier-protein] dehydratase: Thexy_2165.
5. Enoylglutaryl-[acp] methyl ester <=> Glutaryl-[acp] methyl ester. Reaction R10118. No gene is listed for this step.
6. Glutaryl-[acp] methyl ester <=> 3-Ketopimeloyl-[acp] methyl ester. Glutaryl-[acp] methyl ester + Malonyl-[acyl-carrier protein] <=> 3-Ketopimeloyl-[acp] methyl ester + CO2 + Acyl-carrier protein (R10119, EC 2.3.1.179). Catalysed by 3-oxoacyl-[acyl-carrier-protein] synthase II: Thexy_1358.
7. 3-Ketopimeloyl-[acp] methyl ester <=> 3-Hydroxypimeloyl-[acp] methyl ester. 3-Ketopimeloyl-[acp] methyl ester + NADPH + H+ <=> 3-Hydroxypimeloyl-[acp] methyl ester + NADP+ (R10120, EC 1.1.1.100). Catalysed by 3-oxoacyl-[acyl-carrier protein] reductase: Thexy_0057, Thexy_1360.
8. 3-Hydroxypimeloyl-[acp] methyl ester <=> Enoylpimeloyl-[acp] methyl ester. 3-Hydroxypimeloyl-[acp] methyl ester <=> Enoylpimeloyl-[acp] methyl ester + H2O (R10121, EC 4.2.1.59). Catalysed by 3-hydroxyacyl-[acyl-carrier-protein] dehydratase: Thexy_2165.
9. Enoylpimeloyl-[acp] methyl ester <=> Pimeloyl-[acyl-carrier protein] methyl ester. Reaction R10122. No gene is listed for this step.
10. Pimeloyl-[acyl-carrier protein] methyl ester <=> Pimeloyl-[acyl-carrier protein]. Reaction R09725. No gene is listed for this step.

[PreQ1 biosynthesis, GTP => 7-Aminomethyl-7-deazaguanine (module M00988, partly present)]
1. GTP <=> Formamidopyrimidine nucleoside triphosphate. GTP + H2O <=> Formamidopyrimidine nucleoside triphosphate (R00428, EC 3.5.4.16). Catalysed by GTP cyclohydrolase IA: Thexy_0279.
2. Formamidopyrimidine nucleoside triphosphate <=> 2,5-Diaminopyrimidine nucleoside triphosphate. Formamidopyrimidine nucleoside triphosphate + H2O <=> 2,5-Diaminopyrimidine nucleoside triphosphate + Formate (R05046, EC 3.5.4.16). Catalysed by GTP cyclohydrolase IA: Thexy_0279.
3. 2,5-Diaminopyrimidine nucleoside triphosphate <=> 2,5-Diamino-6-(5'-triphosphoryl-3',4'-trihydroxy-2'-oxopentyl)-amino-4-oxopyrimidine (R05048, EC 3.5.4.16). Catalysed by GTP cyclohydrolase IA: Thexy_0279.
4. 2,5-Diamino-6-(5'-triphosphoryl-3',4'-trihydroxy-2'-oxopentyl)-amino-4-oxopyrimidine <=> 7,8-Dihydroneopterin 3'-triphosphate. 7,8-Dihydroneopterin 3'-triphosphate + H2O <=> 2,5-Diamino-6-(5'-triphosphoryl-3',4'-trihydroxy-2'-oxopentyl)-amino-4-oxopyrimidine (R04639, EC 3.5.4.16). Catalysed by GTP cyclohydrolase IA: Thexy_0279.
5. 7,8-Dihydroneopterin 3'-triphosphate <=> 6-Carboxy-5,6,7,8-tetrahydropterin. 7,8-Dihydroneopterin 3'-triphosphate + H2O <=> 6-Carboxy-5,6,7,8-tetrahydropterin + Acetaldehyde + Triphosphate (R09959, EC 4.1.2.50). Catalysed by 6-pyruvoyltetrahydropterin/6-carboxytetrahydropterin synthase: Thexy_0282.
6. 6-Carboxy-5,6,7,8-tetrahydropterin <=> 7-Carboxy-7-carbaguanine. Reaction R10002. No gene is listed for this step.
7. 7-Carboxy-7-carbaguanine <=> 7-Cyano-7-carbaguanine. Reaction R09978. No gene is listed for this step.
8. 7-Cyano-7-carbaguanine <=> 7-Aminomethyl-7-carbaguanine. 7-Aminomethyl-7-carbaguanine + 2 NADP+ <=> 7-Cyano-7-carbaguanine + 2 NADPH + 2 H+ (R07605, EC 1.7.1.13). Catalysed by 7-cyano-7-deazaguanine reductase: Thexy_0771.

[Thiamine biosynthesis, prokaryotes, AIR (+ DXP/tyrosine) => TMP/TPP (module M00127, partly present)]
1. Sulfur-carrier protein <=> Adenylyl-[sulfur-carrier protein]. Reaction R07459. No gene is listed for this step.
2. Adenylyl-[sulfur-carrier protein] <=> Thiocarboxy-[sulfur-carrier protein]. [Enzyme]-S-sulfanylcysteine + Adenylyl-[sulfur-carrier protein] + Reduced acceptor <=> AMP + Thiocarboxy-[sulfur-carrier protein] + [Enzyme]-cysteine + Acceptor (R07461, EC 2.8.1.4). Catalysed by tRNA uracil 4-sulfurtransferase: Thexy_1050.
3. New starting compound: L-Tyrosine <=> Iminoglycine. L-Tyrosine + S-Adenosyl-L-methionine + Reduced acceptor <=> Iminoglycine + 4-Cresol + 5'-Deoxyadenosine + L-Methionine + Acceptor (R10246, EC 4.1.99.19). Catalysed by 2-iminoacetate synthase: Thexy_0899.
4. 1-Deoxy-D-xylulose 5-phosphate + Iminoglycine + Thiocarboxy-[sulfur-carrier protein] <=> 2-[(2R,5Z)-2-Carboxy-4-methylthiazol-5(2H)-ylidene]ethyl phosphate. Reaction R10247. No gene is listed for this step.
5. 2-[(2R,5Z)-2-Carboxy-4-methylthiazol-5(2H)-ylidene]ethyl phosphate <=> 2-(2-Carboxy-4-methylthiazol-5-yl)ethyl phosphate. Reaction R09977. No gene is listed for this step.
6. New starting compound: Aminoimidazole ribotide <=> 4-Amino-2-methyl-5-(phosphooxymethyl)pyrimidine. Aminoimidazole ribotide + S-Adenosyl-L-methionine <=> 4-Amino-2-methyl-5-(phosphooxymethyl)pyrimidine + 5'-Deoxyadenosine + L-Methionine + Formate + CO (R03472, EC 4.1.99.17). Catalysed by phosphomethylpyrimidine synthase: Thexy_1750.
7. 4-Amino-2-methyl-5-(phosphooxymethyl)pyrimidine <=> 4-Amino-5-hydroxymethyl-2-methylpyrimidine diphosphate. Reaction R04509 (Thexy_1002), as in step 3 of module M00899.
8. 4-Amino-5-hydroxymethyl-2-methylpyrimidine diphosphate + 2-(2-Carboxy-4-methylthiazol-5-yl)ethyl phosphate <=> Thiamin monophosphate. 4-Amino-5-hydroxymethyl-2-methylpyrimidine diphosphate + 2-(2-Carboxy-4-methylthiazol-5-yl)ethyl phosphate <=> Thiamin monophosphate + Diphosphate + CO2 (R10712, EC 2.5.1.3). Catalysed by thiamine-phosphate pyrophosphorylase: Thexy_1005.
9. Thiamin monophosphate <=> Thiamin diphosphate. Reaction R00617. No gene is listed for this step.

[Pyrimidine deoxyribonucleotide biosynthesis, UDP => dTTP (module M00938, partly present)]
1. UDP <=> dUDP. Reaction R02018 (Thexy_0288), as in step 7 of module M00053.
2. dUDP <=> dUTP. Reaction R02331 (Thexy_1697), as in step 8 of module M00053.
3. dUTP <=> dUMP. dUTP + H2O <=> dUMP + Diphosphate (R02100, EC 3.6.1.23). Catalysed by dUTP diphosphatase: Thexy_1277.
4. dUMP <=> dTMP. Reaction R02101 or R06613. No gene is listed for this step.
5. dTMP <=> dTDP. ATP + dTMP <=> ADP + dTDP (R02094, EC 2.7.4.9). Catalysed by dTMP kinase: Thexy_0074.
6. dTDP <=> dTTP. ATP + dTDP <=> ADP + dTTP (R02093, EC 2.7.4.6). Catalysed by nucleoside-diphosphate kinase: Thexy_1697.

[Pantothenate biosynthesis, valine/L-aspartate => pantothenate (module M00119, partly present)]
1. L-Valine <=> 3-Methyl-2-oxobutanoic acid. Reaction R01214 (Thexy_1537), as in step 5 of module M00019.
2. 3-Methyl-2-oxobutanoic acid <=> 2-Dehydropantoate. 5,10-Methylenetetrahydrofolate + 3-Methyl-2-oxobutanoic acid + H2O <=> Tetrahydrofolate + 2-Dehydropantoate (R01226, EC 2.1.2.11). Catalysed by 3-methyl-2-oxobutanoate hydroxymethyltransferase: Thexy_1919.
3. 2-Dehydropantoate <=> (R)-Pantoate. Reaction R02472. No gene is listed for this step.
4. New starting compound: L-Aspartate <=> beta-Alanine. L-Aspartate <=> beta-Alanine + CO2 (R00489, EC 4.1.1.11). Catalysed by aspartate 1-decarboxylase: Thexy_1921.
5. (R)-Pantoate + beta-Alanine <=> Pantothenate. ATP + (R)-Pantoate + beta-Alanine <=> AMP + Diphosphate + Pantothenate (R02473, EC 6.3.2.1). Catalysed by pantoate--beta-alanine ligase: Thexy_1920.

[Ascorbate degradation, ascorbate => D-xylulose-5P (module M00550, partly present)]
1. Ascorbate <=> L-Ascorbate 6-phosphate. Protein N(pi)-phospho-L-histidine + Ascorbate <=> Protein histidine + L-Ascorbate 6-phosphate (R07671, EC 2.7.1.194). Catalysed by ascorbate PTS system EIIB component: Thexy_2138; ascorbate PTS system EIIC component: Thexy_2137.
2. L-Ascorbate 6-phosphate <=> 3-Dehydro-L-gulonate 6-phosphate. L-Ascorbate 6-phosphate + H2O <=> 3-Dehydro-L-gulonate 6-phosphate (R07677, EC 3.1.1.-). Catalysed by L-ascorbate 6-phosphate lactonase: Thexy_2136.
3. 3-Dehydro-L-gulonate 6-phosphate <=> L-Xylulose 5-phosphate. Reaction R07125. No gene is listed for this step.
4. L-Xylulose 5-phosphate <=> L-Ribulose 5-phosphate. L-Ribulose 5-phosphate <=> L-Xylulose 5-phosphate (R03244, EC 5.1.3.22). Catalysed by L-ribulose-5-phosphate 3-epimerase: Thexy_2134.
5. L-Ribulose 5-phosphate <=> D-Xylulose 5-phosphate (R05850, EC 5.1.3.4). Catalysed by L-ribulose-5-phosphate 4-epimerase: Thexy_0556, Thexy_2133.

[Adenine ribonucleotide degradation, AMP => Urate (module M00958, partly present)]
1. AMP <=> IMP. Reaction R00181. No gene is listed for this step.
2. IMP <=> Inosine. IMP + H2O <=> Inosine + Orthophosphate (R01126, EC 3.1.3.5). Catalysed by 5'/3'-nucleotidase: Thexy_1231; 2',3'-cyclic-nucleotide 2'-phosphodiesterase / 3'-nucleotidase / 5'-nucleotidase: Thexy_1993.
3. From the substrate of step 1: AMP <=> Adenosine. AMP + H2O <=> Adenosine + Orthophosphate (R00183, EC 3.1.3.5). Catalysed by 5'/3'-nucleotidase: Thexy_1231; 2',3'-cyclic-nucleotide 2'-phosphodiesterase / 3'-nucleotidase / 5'-nucleotidase: Thexy_1993.
4. Adenosine <=> Inosine. Adenosine + H2O <=> Inosine + Ammonia (R01560, EC 3.5.4.4). Catalysed by purine-nucleoside/S-methyl-5'-thioadenosine phosphorylase / adenosine deaminase: Thexy_2161.
5. Inosine <=> Hypoxanthine. Inosine + Orthophosphate <=> Hypoxanthine + alpha-D-Ribose 1-phosphate (R01863, EC 2.4.2.1). Catalysed by purine-nucleoside phosphorylase: Thexy_0828; purine-nucleoside/S-methyl-5'-thioadenosine phosphorylase / adenosine deaminase: Thexy_2161.
6. Hypoxanthine <=> Xanthine. Reaction R01768 or R01769. No gene is listed for this step.
7. Xanthine <=> Urate. Reaction R02103 or R02107. No gene is listed for this step.

[Phenylalanine biosynthesis, chorismate => phenylpyruvate => phenylalanine (module M00024, partly present)]
1. Chorismate <=> Prephenate (R01715, EC 5.4.99.5). Catalysed by chorismate mutase: Thexy_2264.
2. Prephenate <=> Phenylpyruvate. Prephenate <=> Phenylpyruvate + H2O + CO2 (R01373, EC 4.2.1.51). Catalysed by prephenate dehydratase: Thexy_1110.
3. Phenylpyruvate <=> L-Phenylalanine. L-Phenylalanine + 2-Oxoglutarate <=> Phenylpyruvate + L-Glutamate (R00694, EC 2.6.1.1, 2.6.1.9). Catalysed by aspartate aminotransferase: Thexy_0848, Thexy_1256; histidinol-phosphate aminotransferase: Thexy_0447.

[Tyrosine biosynthesis, chorismate => HPP => tyrosine (module M00025, partly present)]
1. Chorismate <=> Prephenate. Reaction R01715 (Thexy_2264), as in step 1 of module M00024.
2. Prephenate <=> 3-(4-Hydroxyphenyl)pyruvate. Prephenate + NAD+ <=> 3-(4-Hydroxyphenyl)pyruvate + CO2 + NADH + H+ (R01728, EC 1.3.1.12). Catalysed by prephenate dehydrogenase: Thexy_1112.
3. 3-(4-Hydroxyphenyl)pyruvate <=> L-Tyrosine. L-Tyrosine + 2-Oxoglutarate <=> 3-(4-Hydroxyphenyl)pyruvate + L-Glutamate (R00734, EC 2.6.1.1, 2.6.1.9). Catalysed by aspartate aminotransferase: Thexy_0848, Thexy_1256; histidinol-phosphate aminotransferase: Thexy_0447.

[C10-C20 isoprenoid biosynthesis, bacteria (module M00364, partly present)]
1. Dimethylallyl diphosphate + Isopentenyl diphosphate <=> Geranyl diphosphate. Dimethylallyl diphosphate + Isopentenyl diphosphate <=> Diphosphate + Geranyl diphosphate (R01658, EC 2.5.1.1). Catalysed by geranylgeranyl diphosphate synthase, type II: Thexy_1188.
2. Geranyl diphosphate + Isopentenyl diphosphate <=> trans,trans-Farnesyl diphosphate. Geranyl diphosphate + Isopentenyl diphosphate <=> Diphosphate + trans,trans-Farnesyl diphosphate (R02003, EC 2.5.1.10). Catalysed by geranylgeranyl diphosphate synthase, type II: Thexy_1188.
3. trans,trans-Farnesyl diphosphate + Isopentenyl diphosphate <=> Geranylgeranyl diphosphate. trans,trans-Farnesyl diphosphate + Isopentenyl diphosphate <=> Diphosphate + Geranylgeranyl diphosphate (R02061, EC 2.5.1.29). Catalysed by geranylgeranyl diphosphate synthase, type II: Thexy_1188.

[Isoleucine biosynthesis, pyruvate => 2-oxobutanoate (module M00535, partly present)]
1. Pyruvate <=> (R)-2-Methylmalate. Reaction R07399. No gene is listed for this step.
2. (R)-2-Methylmalate <=> 2-Methylmaleate. (R)-2-Methylmalate <=> 2-Methylmaleate + H2O (R03896, EC 4.2.1.35). Catalysed by 3-isopropylmalate/(R)-2-methylmalate dehydratase large subunit: Thexy_0015; 3-isopropylmalate/(R)-2-methylmalate dehydratase small subunit: Thexy_0016.
3. 2-Methylmaleate <=> D-erythro-3-Methylmalate. 2-Methylmaleate + H2O <=> D-erythro-3-Methylmalate (R03898, EC 4.2.1.35). Catalysed by 3-isopropylmalate/(R)-2-methylmalate dehydratase large subunit: Thexy_0015; 3-isopropylmalate/(R)-2-methylmalate dehydratase small subunit: Thexy_0016.
4. D-erythro-3-Methylmalate <=> 2-Oxobutanoate. 2-Oxobutanoate + CO2 + NADH + H+ <=> D-erythro-3-Methylmalate + NAD+ (R00994, EC 1.1.1.85). Catalysed by 3-isopropylmalate dehydrogenase: Thexy_0017.

[Fatty acid biosynthesis, initiation (module M00082, partly present)]
1. Acetyl-CoA <=> Malonyl-CoA. Reaction R00742. No gene is listed for this step.
2. Malonyl-CoA <=> Malonyl-[acyl-carrier protein]. Malonyl-CoA + Acyl-carrier protein <=> CoA + Malonyl-[acyl-carrier protein] (R01626, EC 2.3.1.39). Catalysed by [acyl-carrier-protein] S-malonyltransferase: Thexy_1361.
3. From the substrate of step 1: Acetyl-CoA <=> Acetyl-[acyl-carrier protein]. Reaction R01624. No gene is listed for this step.
4. Acetyl-[acyl-carrier protein] + Malonyl-[acyl-carrier protein] <=> Acetoacetyl-[acp]. Reaction R04355 (Thexy_1358), as in step 1 of module M00083.
  Alternative to steps 3-4: Acetyl-CoA + Malonyl-[acyl-carrier protein] <=> Acetoacetyl-[acp]. Acetyl-CoA + Malonyl-[acyl-carrier protein] <=> Acetoacetyl-[acp] + CoA + CO2 (R10707, EC 2.3.1.180). Catalysed by 3-oxoacyl-[acyl-carrier-protein] synthase III: Thexy_1363.

[Cysteine biosynthesis, methionine => cysteine (module M00609, partly present)]
1. L-Methionine <=> S-Adenosyl-L-methionine. Orthophosphate + Diphosphate + S-Adenosyl-L-methionine <=> ATP + L-Methionine + H2O (R00177, EC 2.5.1.6). Catalysed by S-adenosylmethionine synthetase: Thexy_1900.
2. S-Adenosyl-L-methionine <=> S-Adenosyl-L-homocysteine. Reaction R10404. No gene is listed for this step.
3. S-Adenosyl-L-homocysteine <=> S-Ribosyl-L-homocysteine. S-Adenosyl-L-homocysteine + H2O <=> S-Ribosyl-L-homocysteine + Adenine (R00194, EC 3.2.2.9). Catalysed by adenosylhomocysteine nucleosidase: Thexy_1476.
4. S-Ribosyl-L-homocysteine <=> L-Homocysteine. S-Ribosyl-L-homocysteine <=> (S)-4,5-Dihydroxypentane-2,3-dione + L-Homocysteine (R01291, EC 4.4.1.21). Catalysed by S-ribosylhomocysteine lyase: Thexy_0719.
5. L-Homocysteine <=> L-Cystathionine. Reaction R10305. No gene is listed for this step.
6. L-Cystathionine <=> L-Cysteine. Reaction R01001. No gene is listed for this step.

[Serine biosynthesis, glycerate-3P => serine (module M00020, partly present)]
1. 3-Phospho-D-glycerate <=> 3-Phosphonooxypyruvate. 3-Phospho-D-glycerate + NAD+ <=> 3-Phosphonooxypyruvate + NADH + H+ (R01513, EC 1.1.1.95). Catalysed by D-3-phosphoglycerate dehydrogenase / 2-oxoglutarate reductase: Thexy_0952, Thexy_2256.
2. 3-Phosphonooxypyruvate <=> O-Phospho-L-serine. Reaction R04173. No gene is listed for this step.
3. O-Phospho-L-serine <=> L-Serine. O-Phospho-L-serine + H2O <=> L-Serine + Orthophosphate (R00582, EC 3.1.3.3). Catalysed by phosphoserine phosphatase: Thexy_1233.

[Propanoyl-CoA metabolism, propanoyl-CoA => succinyl-CoA (module M00741, partly present)]
1. Propanoyl-CoA <=> (S)-Methylmalonyl-CoA. Reaction R01859. No gene is listed for this step.
2. (S)-Methylmalonyl-CoA <=> (R)-Methylmalonyl-CoA. (R)-Methylmalonyl-CoA <=> (S)-Methylmalonyl-CoA (R02765, EC 5.1.99.1). Catalysed by methylmalonyl-CoA/ethylmalonyl-CoA epimerase: Thexy_1621.
3. (R)-Methylmalonyl-CoA <=> Succinyl-CoA (R00833, EC 5.4.99.2). Catalysed by methylmalonyl-CoA mutase, N-terminal domain: Thexy_1624; methylmalonyl-CoA mutase, C-terminal domain: Thexy_1623.

[Glycogen degradation, glycogen => glucose-6P (module M00855, partly present)]
1. Starch <=> D-Glucose 1-phosphate. Starch + Orthophosphate <=> Amylose + D-Glucose 1-phosphate (R02111, EC 2.4.1.1). Catalysed by glycogen phosphorylase: Thexy_0627.
2. D-Glucose 1-phosphate <=> D-Glucose 6-phosphate (R08639, EC 5.4.2.2). Catalysed by phosphomannomutase / phosphoglucomutase: Thexy_1711.

[Guanine ribonucleotide degradation, GMP => Urate (module M00959, partly present)]
1. GMP <=> Guanosine. GMP + H2O <=> Guanosine + Orthophosphate (R01227, EC 3.1.3.5). Catalysed by 5'/3'-nucleotidase: Thexy_1231; 2',3'-cyclic-nucleotide 2'-phosphodiesterase / 3'-nucleotidase / 5'-nucleotidase: Thexy_1993.
2. Guanosine <=> Guanine. Guanosine + Orthophosphate <=> Guanine + alpha-D-Ribose 1-phosphate (R02147, EC 2.4.2.1). Catalysed by purine-nucleoside phosphorylase: Thexy_0828; purine-nucleoside/S-methyl-5'-thioadenosine phosphorylase / adenosine deaminase: Thexy_2161.
3. Guanine <=> Xanthine. Reaction R01676. No gene is listed for this step.
4. Xanthine <=> Urate. Reaction R02103 or R02107. No gene is listed for this step.

[Further reactions]
  Acetaldehyde <=> Acetyl-CoA. Acetaldehyde + CoA + NAD+ <=> Acetyl-CoA + NADH + H+ (R00228, EC 1.2.1.10). Catalysed by acetaldehyde dehydrogenase / alcohol dehydrogenase: Thexy_2316.
  Propanal <=> Propanoyl-CoA. Propanal + NAD+ + CoA <=> Propanoyl-CoA + NADH + H+ (R09097, EC 1.2.1.87). Catalysed by propionaldehyde dehydrogenase: Thexy_2095.
  Pyruvate <=> Phosphoenolpyruvate. ATP + Pyruvate + Orthophosphate <=> AMP + Phosphoenolpyruvate + Diphosphate (R00206, EC 2.7.9.1). Catalysed by pyruvate, orthophosphate dikinase: Thexy_1492.
  2-Oxoglutarate + Acetyl-CoA <=> (R)-2-Hydroxybutane-1,2,4-tricarboxylate. Acetyl-CoA + H2O + 2-Oxoglutarate <=> (R)-2-Hydroxybutane-1,2,4-tricarboxylate + CoA (R00271, EC 2.3.3.14). Catalysed by homocitrate synthase NifV: Thexy_1926.
  (2S)-Ethylmalonyl-CoA <=> (2R)-Ethylmalonyl-CoA (R09979, EC 5.1.99.1). Catalysed by methylmalonyl-CoA/ethylmalonyl-CoA epimerase: Thexy_1621.
  2-Oxoglutarate <=> L-Glutamate. L-Glutamate + NADP+ + H2O <=> 2-Oxoglutarate + Ammonia + NADPH + H+ (R00248, EC 1.4.1.13). Catalysed by glutamate synthase (NADPH) small chain: Thexy_1543.
  D-Erythrose 4-phosphate + Glycerone phosphate <=> Sedoheptulose 1,7-bisphosphate. Sedoheptulose 1,7-bisphosphate <=> Glycerone phosphate + D-Erythrose 4-phosphate (R01829, EC 4.1.2.13). Catalysed by fructose-bisphosphate aldolase, class II: Thexy_2204.
  6-(Hydroxymethyl)-7,8-dihydropterin <=> 6-Hydroxymethyl-7,8-dihydropterin diphosphate. ATP + 6-(Hydroxymethyl)-7,8-dihydropterin <=> AMP + 6-Hydroxymethyl-7,8-dihydropterin diphosphate (R03503, EC 2.7.6.3). Catalysed by 2-amino-4-hydroxy-6-hydroxymethyldihydropteridine diphosphokinase: Thexy_0281.
  6-(Hydroxymethyl)-7,8-dihydropterin <=> Dihydropteroate. 6-(Hydroxymethyl)-7,8-dihydropterin + 4-Aminobenzoate <=> Dihydropteroate + H2O (R03066, EC 2.5.1.15). Catalysed by dihydropteroate synthase: Thexy_0280.
  6-Hydroxymethyl-7,8-dihydropterin diphosphate <=> Dihydropteroate. 6-Hydroxymethyl-7,8-dihydropterin diphosphate + 4-Aminobenzoate <=> Diphosphate + Dihydropteroate (R03067, EC 2.5.1.15). Catalysed by dihydropteroate synthase: Thexy_0280.
  Dihydropteroate <=> Dihydrofolate. ATP + Dihydropteroate + L-Glutamate <=> ADP + Orthophosphate + Dihydrofolate (R02237, EC 6.3.2.12, 6.3.2.17). Catalysed by dihydrofolate synthase / folylpolyglutamate synthase: Thexy_1682.
  5'-Methylthioadenosine <=> 5-Methylthio-D-ribose. 5'-Methylthioadenosine + H2O <=> Adenine + 5-Methylthio-D-ribose (R01401, EC 3.2.2.9). Catalysed by adenosylhomocysteine nucleosidase: Thexy_1476.
  5'-Methylthioadenosine <=> S-Methyl-5-thio-D-ribose 1-phosphate. 5'-Methylthioadenosine + Orthophosphate <=> Adenine + S-Methyl-5-thio-D-ribose 1-phosphate (R01402, EC 2.4.2.28). Catalysed by purine-nucleoside/S-methyl-5'-thioadenosine phosphorylase / adenosine deaminase: Thexy_2161.
  2-Hydroxy-3-keto-5-methylthiopentenyl-1-phosphate <=> 1,2-Dihydroxy-5-(methylthio)pent-1-en-3-one. 2-Hydroxy-3-keto-5-methylthiopentenyl-1-phosphate + H2O <=> 1,2-Dihydroxy-5-(methylthio)pent-1-en-3-one + Orthophosphate (R07394, EC 3.1.3.87). Catalysed by 2-hydroxy-3-keto-5-methylthiopentenyl-1-phosphate phosphatase: Thexy_0225.
  Cobyrinate <=> Cob(II)yrinate a,c diamide. Cobyrinate + 2 L-Glutamine + 2 ATP + 2 H2O <=> Cob(II)yrinate a,c diamide + 2 L-Glutamate + 2 ADP + 2 Orthophosphate (R05815, EC 6.3.5.11). Catalysed by cobyrinic acid a,c-diamide synthase: Thexy_1962.
  Hydrogenobyrinate <=> Hydrogenobyrinate a,c diamide. Hydrogenobyrinate + 2 L-Glutamine + 2 ATP + 2 H2O <=> Hydrogenobyrinate a,c diamide + 2 Orthophosphate + 2 L-Glutamate + 2 ADP (R05224, EC 6.3.5.9). Catalysed by cobyrinic acid a,c-diamide synthase: Thexy_1962.
  D-Glycerate <=> 2-Phospho-D-glycerate. D-Glycerate + ATP <=> 2-Phospho-D-glycerate + ADP (R08572, EC 2.7.1.165). Catalysed by glycerate 2-kinase: Thexy_2258.
  L-Glutamate <=> L-Glutamyl-tRNA(Glu). tRNA(Glu) + L-Glutamate + ATP <=> L-Glutamyl-tRNA(Glu) + Diphosphate + AMP (R05578, EC 6.1.1.17, 6.1.1.24). Catalysed by glutamyl-tRNA synthetase: Thexy_1547; nondiscriminating glutamyl-tRNA synthetase: Thexy_0311.
  Uridine <=> alpha-D-Ribose 1-phosphate. Uridine + Orthophosphate <=> Uracil + alpha-D-Ribose 1-phosphate (R01876, EC 2.4.2.2). Catalysed by pyrimidine-nucleoside phosphorylase: Thexy_1932.
  D-Ribulose 1-phosphate <=> Glycerone phosphate. D-Ribulose 1-phosphate <=> Glycerone phosphate + Glycolaldehyde (R12696, EC 4.1.2.17). Catalysed by L-fuculose-phosphate aldolase: Thexy_2102.
  1,4-Dihydroxy-2-naphthoate + all-trans-Polyprenyl diphosphate <=> Demethylmenaquinol. all-trans-Polyprenyl diphosphate + 1,4-Dihydroxy-2-naphthoate <=> Demethylmenaquinol + Diphosphate + CO2 (R10757, EC 2.5.1.74). Catalysed by 1,4-dihydroxy-2-naphthoate polyprenyltransferase: Thexy_0244.
  UDP-glucose <=> UDP-glucuronate. UDP-glucose + H2O + 2 NAD+ <=> UDP-glucuronate + 2 NADH + 2 H+ (R00286, EC 1.1.1.22). Catalysed by UDPglucose 6-dehydrogenase: Thexy_1796.
  Xylitol <=> D-Xylulose. Xylitol + NAD+ <=> D-Xylulose + NADH + H+ (R01896, EC 1.1.1.14). Catalysed by L-iditol 2-dehydrogenase: Thexy_2094.
  D-Xylulose <=> D-Xylulose 5-phosphate. ATP + D-Xylulose <=> ADP + D-Xylulose 5-phosphate (R01639, EC 2.7.1.17). Catalysed by xylulokinase: Thexy_2148.
  L-Formylkynurenine <=> L-Kynurenine. L-Formylkynurenine + H2O <=> Formate + L-Kynurenine (R01959, EC 3.5.1.9). Catalysed by arylformamidase: Thexy_1104.
  (Z)-But-2-ene-1,2,3-tricarboxylate <=> (2S,3R)-3-Hydroxybutane-1,2,3-tricarboxylate. (2S,3R)-3-Hydroxybutane-1,2,3-tricarboxylate <=> (Z)-But-2-ene-1,2,3-tricarboxylate + H2O (R04425, EC 4.2.1.99). Catalysed by aconitate hydratase A / 2-methylisocitrate dehydratase: Thexy_1925.
  L-Leucine <=> 4-Methyl-2-oxopentanoate. L-Leucine + 2-Oxoglutarate <=> 4-Methyl-2-oxopentanoate + L-Glutamate (R01090, EC 2.6.1.42). Catalysed by branched-chain amino acid aminotransferase: Thexy_1537.
  Oxaloacetate <=> Phosphoenolpyruvate. ATP + Oxaloacetate <=> ADP + Phosphoenolpyruvate + CO2 (R00341, EC 4.1.1.49). Catalysed by phosphoenolpyruvate carboxykinase (ATP): Thexy_0847.
  Oxaloacetate <=> L-Aspartate. L-Aspartate + 2-Oxoglutarate <=> Oxaloacetate + L-Glutamate (R00355, EC 2.6.1.1). Catalysed by aspartate aminotransferase: Thexy_0848, Thexy_1256.
  Anthraniloyl-CoA <=> 2-Methylquinolin-4-ol. Anthraniloyl-CoA + 2 Malonyl-CoA <=> 2-Methylquinolin-4-ol + 3 CO2 + 3 CoA (R12049, EC 2.3.1.-). Catalysed by acyl carrier protein: Thexy_1359.
  Indoleglycerol phosphate <=> Indole. Indoleglycerol phosphate <=> Indole + D-Glyceraldehyde 3-phosphate (R02340, EC 4.2.1.20). Catalysed by tryptophan synthase alpha chain: Thexy_1467; tryptophan synthase beta chain: Thexy_1468.
  CO2 <=> CO. CO + H2O + 2 Oxidized ferredoxin <=> CO2 + 2 Reduced ferredoxin + 2 H+ (R07157, EC 1.2.7.4). Catalysed by anaerobic carbon-monoxide dehydrogenase iron sulfur subunit: Thexy_0512.
  5,10-Methylenetetrahydrofolate <=> 5-Methyltetrahydrofolate. 5-Methyltetrahydrofolate + NAD+ <=> 5,10-Methylenetetrahydrofolate + NADH + H+ (R07168, EC 1.5.1.54). Catalysed by methylenetetrahydrofolate reductase (NADH): Thexy_1843.
  D-Galactonate <=> 2-Dehydro-3-deoxy-D-galactonate. D-Galactonate <=> 2-Dehydro-3-deoxy-D-galactonate + H2O (R03033, EC 4.2.1.6). Catalysed by galactonate dehydratase: Thexy_0955.
  Cadaverine <=> 5-Aminopentanal. Cadaverine + 2-Oxoglutarate <=> 5-Aminopentanal + L-Glutamate (R12214, EC 2.6.1.82). Catalysed by putrescine aminotransferase: Thexy_0286.
  Thiamin monophosphate <=> Thiamine. Thiamin monophosphate + H2O <=> Thiamine + Orthophosphate (R02135, EC 3.1.3.100). Catalysed by ribosome biogenesis GTPase / thiamine phosphate phosphatase: Thexy_1385.
  Thiamine <=> Thiamin diphosphate. ATP + Thiamine <=> AMP + Thiamin diphosphate (R00619, EC 2.7.6.2). Catalysed by thiamine pyrophosphokinase: Thexy_1383.
  N-Formimino-L-glutamate <=> L-Glutamate. 5-Formiminotetrahydrofolate + L-Glutamate <=> Tetrahydrofolate + N-Formimino-L-glutamate (R02287, EC 2.1.2.5). Catalysed by glutamate formiminotransferase / 5-formyltetrahydrofolate cyclo-ligase: Thexy_1941.
  Dethiobiotin <=> Biotin. Dethiobiotin + Sulfur donor + 2 S-Adenosyl-L-methionine + 2 e- + 2 H+ <=> Biotin + 2 L-Methionine + 2 5'-Deoxyadenosine (R01078, EC 2.8.1.6). Catalysed by biotin synthase: Thexy_0900, Thexy_2403.
  7,8-Dihydroneopterin 3'-triphosphate <=> 6-Pyruvoyltetrahydropterin. 7,8-Dihydroneopterin 3'-triphosphate <=> 6-Pyruvoyltetrahydropterin + Triphosphate (R04286, EC 4.2.3.12). Catalysed by 6-pyruvoyltetrahydropterin/6-carboxytetrahydropterin synthase: Thexy_0282.
  Ammonia <=> L-Glutamine. ATP + L-Glutamate + Ammonia <=> ADP + Orthophosphate + L-Glutamine (R00253, EC 6.3.1.2). Catalysed by glutamine synthetase: Thexy_1486, Thexy_1653.
  (2R)-O-Phospho-3-sulfolactate <=> (2R)-3-Sulfolactate. (2R)-O-Phospho-3-sulfolactate + H2O <=> (2R)-3-Sulfolactate + Orthophosphate (R05789, EC 3.1.3.71). Catalysed by 2-phosphosulfolactate phosphatase: Thexy_0521.
  L-Serine <=> Pyruvate. L-Serine <=> Pyruvate + Ammonia (R00220, EC 4.3.1.17). Catalysed by L-serine dehydratase: Thexy_1107, Thexy_1108.
  Decaprenol phosphate + UDP-N-acetyl-D-glucosamine <=> GlcNAc-pyrophosphoryldecaprenol. UDP-N-acetyl-D-glucosamine + Decaprenol phosphate <=> UMP + GlcNAc-pyrophosphoryldecaprenol (R12075, EC 2.7.8.35). Catalysed by UDP-GlcNAc:undecaprenyl-phosphate/decaprenyl-phosphate GlcNAc-1-phosphate transferase: Thexy_1200, Thexy_2190.
  GDP-4-dehydro-6-deoxy-D-mannose <=> GDP-4-amino-4,6-dideoxy-alpha-D-mannose. GDP-4-amino-4,6-dideoxy-alpha-D-mannose + 2-Oxoglutarate <=> GDP-4-dehydro-6-deoxy-D-mannose + L-Glutamate (R10460, EC 2.6.1.102). Catalysed by perosamine synthetase: Thexy_1880.
  UDP-alpha-D-galactose <=> UDP-glucose. UDP-glucose <=> UDP-alpha-D-galactose (R00291, EC 5.1.3.2). Catalysed by UDP-glucose 4-epimerase: Thexy_0569, Thexy_1539.
  1-Acyl-sn-glycerol 3-phosphate <=> Phosphatidate. Phosphatidate + CoA <=> 1-Acyl-sn-glycerol 3-phosphate + Acyl-CoA (R02241, EC 2.3.1.51). Catalysed by 1-acyl-sn-glycerol-3-phosphate acyltransferase: Thexy_0391, Thexy_1237.
  (S)-1-Pyrroline-5-carboxylate <=> L-Proline. L-Proline + NAD+ <=> (S)-1-Pyrroline-5-carboxylate + NADH + H+ (R01248, EC 1.5.1.2). Catalysed by pyrroline-5-carboxylate reductase: Thexy_1248.
  Phosphatidate <=> CDP-diacylglycerol. CTP + Phosphatidate <=> Diphosphate + CDP-diacylglycerol (R01799, EC 2.7.7.41). Catalysed by phosphatidate cytidylyltransferase: Thexy_1296.
  L-Arogenate <=> L-Phenylalanine. L-Arogenate <=> L-Phenylalanine + H2O + CO2 (R00691, EC 4.2.1.51). Catalysed by prephenate dehydratase: Thexy_1110.
  UDP-N-acetyl-alpha-D-glucosamine <=> UDP-N-acetyl-D-mannosamine (R00420, EC 5.1.3.14). Catalysed by UDP-N-acetylglucosamine 2-epimerase (non-hydrolysing): Thexy_2189.
  Hexadecanoic acid <=> Palmitoyl-CoA. ATP + Hexadecanoic acid + CoA <=> AMP + Palmitoyl-CoA + Diphosphate (R01280, EC 6.2.1.3). Catalysed by long-chain-fatty-acid---CoA ligase: Thexy_0535.
